Pathway: Sulfur cycle - Streptococcus pyogenes NZ131 (serotype M49)
KEGG pathway soz01320
Organism: Streptococcus pyogenes NZ131 (serotype M49) (Prokaryotes > Bacteria > Bacilli > Streptococcus)
Projected from a reference pathway through KEGG orthologs, so not all of it need apply to this organism.
Class: Pathway map

Reactions
* Hydrogen sulfide => L-Cysteine. O-Acetyl-L-serine + Hydrogen sulfide <=> L-Cysteine + Acetate (R00897, EC 2.5.1.47). Catalysed by cysteine synthase: cysM (Spy49_1251).

Modules complete in this genome
* Cysteine biosynthesis, serine => cysteine (M00021)
